Pathway: Degradation of aromatic compounds - Rahnella aquatilis CIP 78.65 = ATCC 33071
KEGG pathway raq01220
Organism: Rahnella aquatilis CIP 78.65 = ATCC 33071 (Prokaryotes > Bacteria > Enterobacteria > Rahnella)
The steps and any description are KEGG's general ones. This genome's genes are matched to them by orthology.
Class: Pathway map

[Reactions]
2-Hydroxymuconate <=> gamma-Oxalocrotonate (R03966, EC 5.3.2.6). Catalysed by 4-oxalocrotonate tautomerase: Rahaq2_0135, Rahaq2_0176.
Acetaldehyde => Acetyl-CoA. Acetaldehyde + CoA + NAD+ <=> Acetyl-CoA + NADH + H+ (R00228, EC 1.2.1.10). Catalysed by acetaldehyde dehydrogenase / alcohol dehydrogenase: Rahaq2_2033.
2-Hydroxy-5-methyl-cis,cis-muconate <=> 2-Oxo-5-methyl-cis-muconate (R05389, EC 5.3.2.6). Catalysed by 4-oxalocrotonate tautomerase: Rahaq2_0135, Rahaq2_0176.
4-Methylbenzyl alcohol => p-Tolualdehyde. 4-Methylbenzyl alcohol + NAD+ <=> p-Tolualdehyde + NADH + H+ (R05282, EC 1.1.1.90). Catalysed by aryl-alcohol dehydrogenase: Rahaq2_3077.
2-Methylbenzyl alcohol => 2-Methylbenzaldehyde. 2-Methylbenzyl alcohol + NAD+ <=> 2-Methylbenzaldehyde + NADH + H+ (R05348, EC 1.1.1.90). Catalysed by aryl-alcohol dehydrogenase: Rahaq2_3077.
3-Methylbenzyl alcohol => 3-Methylbenzaldehyde. 3-Methylbenzyl alcohol + NAD+ <=> 3-Methylbenzaldehyde + NADH + H+ (R05347, EC 1.1.1.90). Catalysed by aryl-alcohol dehydrogenase: Rahaq2_3077.
2-Oxo-2,3-dihydrofuran-5-acetate => 3-Oxoadipate. 2-Oxo-2,3-dihydrofuran-5-acetate + H2O <=> 3-Oxoadipate (R02991, EC 3.1.1.24). Catalysed by 3-oxoadipate enol-lactonase: Rahaq2_1913.
Benzyl alcohol => Benzaldehyde. Benzyl alcohol + NAD+ <=> Benzaldehyde + NADH + H+ (R01763, EC 1.1.1.90). Catalysed by aryl-alcohol dehydrogenase: Rahaq2_3077.
2-Carboxy-2,5-dihydro-5-oxofuran-2-acetate => 2-Oxo-2,3-dihydrofuran-5-acetate. 2-Carboxy-2,5-dihydro-5-oxofuran-2-acetate <=> 2-Oxo-2,3-dihydrofuran-5-acetate + CO2 (R03470, EC 4.1.1.44). Catalysed by 4-carboxymuconolactone decarboxylase: Rahaq2_1245, Rahaq2_2733.
Phenol => 4-Hydroxybenzoate. 4-Hydroxybenzoate <=> Phenol + CO2 (R01238, EC 4.1.1.61). Catalysed by flavin prenyltransferase: Rahaq2_1309.
1-Hydroxymethylnaphthalene => 1-Naphthaldehyde. 1-Hydroxymethylnaphthalene + NAD+ <=> 1-Naphthaldehyde + NADH + H+ (R06917, EC 1.1.1.1). Catalysed by S-(hydroxymethyl)glutathione dehydrogenase / alcohol dehydrogenase: Rahaq2_1468; acetaldehyde dehydrogenase / alcohol dehydrogenase: Rahaq2_2033; alcohol dehydrogenase, propanol-preferring: Rahaq2_2894; alcohol dehydrogenase: Rahaq2_3948.
(2-Naphthyl)methanol => 2-Naphthaldehyde. (2-Naphthyl)methanol + NAD+ <=> 2-Naphthaldehyde + NADH + H+ (R06927, EC 1.1.1.1). Catalysed by S-(hydroxymethyl)glutathione dehydrogenase / alcohol dehydrogenase: Rahaq2_1468; acetaldehyde dehydrogenase / alcohol dehydrogenase: Rahaq2_2033; alcohol dehydrogenase, propanol-preferring: Rahaq2_2894; alcohol dehydrogenase: Rahaq2_3948.
